A KEGG organism pathway
Organism: Leptolyngbya sp. IPPAS B-1204 (Prokaryotes > Bacteria > Cyanobacteriota > Leptolyngbya)
Projected from a reference pathway through KEGG orthologs, so not all of it need apply to this organism.
Only part of this genome's gene assignments is listed here.

[Reactions]
- O-Phospho-4-hydroxy-L-threonine => 4-Hydroxy-L-threonine. O-Phospho-4-hydroxy-L-threonine + H2O <=> 4-Hydroxy-L-threonine + Orthophosphate (R05086, EC 4.2.3.1). Catalysed by threonine synthase: thrC (EDM05_041395).

Name of this pathway: Vitamin B6 metabolism - Leptolyngbya sp. IPPAS B-1204
KEGG pathway lepi00750
Class: Metabolism > Metabolism of cofactors and vitamins
